SRR9274755.asm1 (Gibbons-Lab/2021_microbiome_course_data): Nucleotide Metabolism
Organism: an organism or community that the file does not name
45 reactions and 16 genes.
The model file names no subsystems; reactions are grouped by the subsystem or pathway that their identifiers have in BiGG, VMH, KEGG or MetaCyc, so a group may be only a fragment of its pathway.

1. Adenylate kinase (Inorganic triphosphate), EC 2.7.4.3
   AMP + Inorganic triphosphate <-> ADP + Diphosphate  (cytosol)
   Genes: k141_101_72

2. Adenylate kinase (Inorganic triphosphate)
   AMP + Inorganic triphosphate <-> ADP + Diphosphate  (cytosol)
   Genes: k141_101_72

3. NCAIR synthetase and NCAIR mutase
   5-amino-1-(5-phospho-D-ribosyl)imidazole + ATP + Bicarbonate -> 5-amino-1-(5-phospho-D-ribosyl)imidazole-4-carboxylate + ADP + H+ + Phosphate  (cytosol)
   Genes: k141_62_24

4. Aspartate carbamoyltransferase
   L-Aspartate + Carbamoyl phosphate -> N-Carbamoyl-L-aspartate + H+ + Phosphate  (cytosol)
   Genes: k141_81_34

5. ATP pyridoxal 5'-phosphotransferase
   ATP + Pyridoxamine -> ADP + Pyridoxamine 5'-phosphate + H+  (cytosol)
   Genes: k141_34_8

6. DTTP cytidine 5'-phosphotransferase
   Cytidine + DTTP <-> CMP + DTDP + H+  (cytosol)
   Genes: k141_111_70

7. CMP deaminase, EC 3.5.4.12
   CMP + H2O + H+ -> Ammonium + UMP  (cytosol)
   Genes: k141_29_77 or k141_68_15

8. CTP synthase  NH3, EC 6.3.4.2
   ATP + Ammonium + UTP -> ADP + CTP + 2 H+ + Phosphate  (cytosol)
   Genes: k141_81_20

9. Cytidine kinase (ATP)
   ATP + Cytidine -> ADP + CMP + H+  (cytosol)
   Genes: k141_111_70

10. Cytidine kinase (GTP)
   Cytidine + GTP -> CMP + GDP + H+  (cytosol)
   Genes: k141_111_70

11. Cytidylate kinase (dCMP,dGTP)
   Cytidine + DGTP <-> CMP + DGDP + H+  (cytosol)
   Genes: k141_111_70

12. DATP cytidine 5'-phosphotransferase
   Cytidine + DATP -> CMP + DADP + H+  (cytosol)
   Genes: k141_111_70

13. DATP uridine 5'-phosphotransferase
   DATP + Uridine -> DADP + UMP + H+  (cytosol)
   Genes: k141_111_70

14. DCTP cytidine 5'-phosphotransferase
   Cytidine + DCTP -> CMP + DCDP + H+  (cytosol)
   Genes: k141_111_70

15. DGTP uridine 5'-phosphotransferase
   DGTP + Uridine -> DGDP + UMP + H+  (cytosol)
   Genes: k141_111_70

16. Dihydoorotic acid dehydrogenase NAD
   (S)-Dihydroorotate + NAD+ -> H+ + NADH + Orotate  (cytosol)
   Genes: k141_81_64 and k141_81_65

17. DTTP uridine 5'-phosphotransferase
   DTTP + Uridine -> DTDP + UMP + H+  (cytosol)
   Genes: k141_111_70

18. DUTP cytidine 5'-phosphotransferase
   Cytidine + DUTP -> CMP + DUDP + H+  (cytosol)
   Genes: k141_111_70

19. DUTP uridine 5'-phosphotransferase
   DUTP + Uridine -> DUDP + UMP + H+  (cytosol)
   Genes: k141_111_70

20. Glutamyl-tRNA synthetase
   ATP + L-Glutamate + TRNA (Glu) -> AMP + L-Glutamyl-tRNA(Glu) + Diphosphate  (cytosol)
   Genes: k141_35_39

21. 5-Methylcytosine aminohydrolase, EC 3.5.4.1
   5-Methylcytosine + H2O + H+ -> Ammonium + Thymine  (cytosol)
   Genes: k141_119_77

22. Nucleoside triphosphate pyrophosphorylase (ditp)
   DITP(4-) + H2O -> DIMP C10H12N4O7P + Diphosphate + H+  (cytosol)
   Genes: k141_65_179

23. Nucleoside triphosphate pyrophosphorylase (xtp)
   H2O + XTP -> Diphosphate + Xanthosine 5'-phosphate + H+  (cytosol)
   Genes: k141_65_179

24. Nucleoside triphosphate pyrophosphorylase (dgtp)
   DGTP + H2O -> DGMP + Diphosphate + H+  (cytosol)
   Genes: k141_65_179

25. Nucleoside triphosphate pyrophosphorylase (gtp)
   GTP + H2O -> GMP + Diphosphate + H+  (cytosol)
   Genes: k141_65_179

26. Nucleoside triphosphate pyrophosphorylase (utp)
   H2O + UTP -> Diphosphate + UMP + H+  (cytosol)
   Genes: k141_65_179

27. Nucleoside triphosphate pyrophosphorylase (itp)
   H2O + ITP -> IMP + Diphosphate + H+  (cytosol)
   Genes: k141_65_179

28. Purine-nucleoside phosphorylase (Adenosine)
   Adenosine + Phosphate <-> Adenine + Alpha-D-Ribose 1-phosphate  (cytosol)
   Genes: k141_96_14

29. Purine-nucleoside phosphorylase (Deoxyadenosine)
   Deoxyadenosine + Phosphate <-> 2-Deoxy-D-ribose 1-phosphate + Adenine  (cytosol)
   Genes: k141_96_14

30. Deoxyuridine phosphorylase
   Deoxyuridine + Phosphate <-> 2-Deoxy-D-ribose 1-phosphate + Uracil  (cytosol)
   Genes: k141_96_14

31. Purine-nucleoside phosphorylase (Deoxyguanosine)
   Deoxyguanosine + Phosphate <-> 2-Deoxy-D-ribose 1-phosphate + Guanine  (cytosol)
   Genes: k141_96_14

32. Purine-nucleoside phosphorylase (Deoxyinosine)
   Deoxyinosine + Phosphate <-> 2-Deoxy-D-ribose 1-phosphate + Hypoxanthine  (cytosol)
   Genes: k141_96_14

33. Purine-nucleoside phosphorylase (Inosine)
   Inosine + Phosphate <-> Hypoxanthine + Alpha-D-Ribose 1-phosphate  (cytosol)
   Genes: k141_96_14

34. Purine-nucleoside phosphorylase (Xanthosine)
   Phosphate + Xanthosine <-> Alpha-D-Ribose 1-phosphate + Xanthine  (cytosol)
   Genes: k141_96_14

35. Purine-nucleoside phosphorylase (Guanosine)
   Guanosine + Phosphate -> Guanine + Alpha-D-Ribose 1-phosphate  (cytosol)
   Genes: k141_96_14

36. Thymidine kinase (ATP:thymidine)
   ATP + Thymidine -> ADP + DTMP + H+  (cytosol)
   Genes: k141_119_39

37. UTP cytidine 5'-phosphotransferase
   Cytidine + UTP -> CMP + UDP + H+  (cytosol)
   Genes: k141_111_70

38. DCTP uridine 5'-phosphotransferase
   DCTP + Uridine -> DCDP + UMP + H+  (cytosol)
   Genes: k141_111_70

39. UTP uridine 5'-phosphotransferase
   Uridine + UTP -> UDP + UMP + H+  (cytosol)
   Genes: k141_111_70

40. Uridine kinase (ATP:Uridine)
   ATP + Uridine -> ADP + UMP + H+  (cytosol)
   Genes: k141_111_70

41. Uridine kinase (GTP:Uridine)
   GTP + Uridine -> GDP + UMP + H+  (cytosol)
   Genes: k141_111_70

42. Uridine kinase (ITP:Uridine)
   ITP + Uridine -> IDP + UMP + H+  (cytosol)
   Genes: k141_111_70

43. ITP cytidine 5'-phosphotransferase
   Cytidine + ITP -> CMP + IDP + H+  (cytosol)
   Genes: k141_29_85

44. Deoxyuridine kinase (ATP:Deoxyuridine)
   ATP + Deoxyuridine -> ADP + DUMP + H+  (cytosol)
   Genes: k141_119_39

45. 5'-nucleotidase (dUMP)
   DUMP + H2O -> Deoxyuridine + Phosphate  (cytosol)
   Genes: k141_119_39

Genes: k141_101_72, k141_62_24, k141_81_34, k141_34_8, k141_111_70, k141_29_77, k141_68_15, k141_81_20, k141_81_64, k141_81_65, k141_119_39, k141_96_14, k141_35_39, k141_119_77, k141_65_179, k141_29_85